Cell Envelope Biosynthesis in an organism or community that the file does not name
Subsystem of bin_57_operams (gzampieri/coco_paper), a genome-scale metabolic model of an organism or community that the file does not name. It holds 34 reactions and 13 genes.
The model file names no subsystems; reactions are grouped by the subsystem or pathway that their identifiers have in BiGG, VMH, KEGG or MetaCyc, so a group may be only a fragment of its pathway.

1. 3-hydroxyacyl-[acyl-carrier-protein] dehydratase (n-C14:0), EC 4.2.1.59
   (R)-3-Hydroxytetradecanoyl-[acyl-carrier protein] => H2O + Trans-Tetradec-2-enoyl-[acyl-carrier protein]  (cytosol)

2. Enoyl-[acyl-carrier-protein] reductase (NADPH) (n-C14:0), EC 2.3.1.86
   H+ + NADPH + Trans-Tetradec-2-enoyl-[acyl-carrier protein] => Myristoyl-ACP (n-C14:0ACP) + NADP+  (cytosol)

3. D-alanine-D-alanine ligase (reversible), EC 6.3.2.4
   2 D-Alanine + ATP <=> ADP + D-Alanyl-D-alanine + H+ + Phosphate  (cytosol)
   Genes: bin_57_operams__18_28

4. Fatty-acid-CoA ligase (decanoate transport via vectoral Co-A coupling)
   ATP [cytosol] + CoA [cytosol] + Decanoate (n-C10:0) [periplasm] + H+ [periplasm] => AMP [cytosol] + Decanoyl-CoA (n-C10:0CoA) [cytosol] + H+ [cytosol] + Diphosphate [cytosol]
   Genes: bin_57_operams__14_50 or bin_57_operams__8_104

5. Fatty-acid-CoA ligase (dodecanoate transport via vectoral Co-A coupling)
   ATP [cytosol] + CoA [cytosol] + Dodecanoate (n-C12:0) [periplasm] + H+ [periplasm] => AMP [cytosol] + Dodecanoyl-CoA (n-C12:0CoA) [cytosol] + H+ [cytosol] + Diphosphate [cytosol]
   Genes: bin_57_operams__14_50 or bin_57_operams__8_104

6. Fatty-acid-CoA thioesterase (dodecanoate), EC 3.1.2.2
   Dodecanoyl-CoA (n-C12:0CoA) + H2O => CoA + Dodecanoate (n-C12:0) + H+  (cytosol)

7. Fatty-acid-CoA ligase (tetradecanoate transport via vectoral Co-A coupling)
   ATP [cytosol] + CoA [cytosol] + H+ [periplasm] + Tetradecanoate (n-C14:0) [periplasm] => AMP [cytosol] + H+ [cytosol] + Diphosphate [cytosol] + Tetradecanoyl-CoA (n-C14:0CoA) [cytosol]
   Genes: bin_57_operams__14_50 or bin_57_operams__8_104

8. Fatty-acid-CoA thioesterase (tetradecanoate), EC 3.1.2.2
   H2O + Tetradecanoyl-CoA (n-C14:0CoA) => CoA + H+ + Tetradecanoate (n-C14:0)  (cytosol)

9. Acyl-[acyl-carrier-protein] synthetase (n-C14:0), EC 6.2.1.20
   Acyl carrier protein + ATP + Tetradecanoate (n-C14:0) => AMP + Myristoyl-ACP (n-C14:0ACP) + Diphosphate  (cytosol)

10. Fatty-acid-CoA ligase (tetradecenoate transport via vectoral Co-A coupling)
   ATP [cytosol] + CoA [cytosol] + H+ [periplasm] + Tetradecenoate (n-C14:1) [periplasm] => AMP [cytosol] + H+ [cytosol] + Diphosphate [cytosol] + Tetradecenoyl-CoA (n-C14:1CoA) [cytosol]
   Genes: bin_57_operams__14_50 or bin_57_operams__8_104

11. Fatty-acid-CoA thioesterase (tetradecenoate)
   H2O + Tetradecenoyl-CoA (n-C14:1CoA) => CoA + H+ + Tetradecenoate (n-C14:1)  (cytosol)

12. Fatty-acid-CoA ligase (hexadecanoate transport via vectoral Co-A coupling)
   ATP [cytosol] + CoA [cytosol] + H+ [periplasm] + Hexadecanoate (n-C16:0) [periplasm] => AMP [cytosol] + H+ [cytosol] + Palmitoyl-CoA (n-C16:0CoA) [cytosol] + Diphosphate [cytosol]
   Genes: bin_57_operams__14_50 or bin_57_operams__8_104

13. Fatty-acid-CoA thioesterase (hexadecanoate), EC 3.1.2.22
   H2O + Palmitoyl-CoA (n-C16:0CoA) => CoA + H+ + Hexadecanoate (n-C16:0)  (cytosol)

14. Acyl-[acyl-carrier-protein] synthetase  (n-C16:0), EC 6.2.1.20
   Acyl carrier protein + ATP + Hexadecanoate (n-C16:0) => AMP + Palmitoyl-ACP (n-C16:0ACP) + Diphosphate  (cytosol)

15. Fatty-acid-CoA ligase (hexadecenoate transport via vectoral Co-A coupling)
   ATP [cytosol] + CoA [cytosol] + H+ [periplasm] + Hexadecenoate (n-C16:1) [periplasm] => AMP [cytosol] + H+ [cytosol] + Hexadecenoyl-CoA (n-C16:1CoA) [cytosol] + Diphosphate [cytosol]
   Genes: bin_57_operams__14_50 or bin_57_operams__8_104

16. Fatty-acid-CoA thioesterase (hexadecenoate)
   H2O + Hexadecenoyl-CoA (n-C16:1CoA) => CoA + H+ + Hexadecenoate (n-C16:1)  (cytosol)

17. Fatty-acid-CoA ligase (octadecanoate transport via vectoral Co-A coupling)
   ATP [cytosol] + CoA [cytosol] + H+ [periplasm] + Octadecanoate (n-C18:0) [periplasm] => AMP [cytosol] + H+ [cytosol] + Diphosphate [cytosol] + Stearoyl-CoA (n-C18:0CoA) [cytosol]
   Genes: bin_57_operams__14_50 or bin_57_operams__8_104

18. Fatty-acid-CoA thioesterase (octadecanoate), EC 3.1.2.2
   H2O + Stearoyl-CoA (n-C18:0CoA) => CoA + H+ + Octadecanoate (n-C18:0)  (cytosol)

19. Fatty-acid-CoA ligase (octadecenoate transport via vectoral Co-A coupling)
   ATP [cytosol] + CoA [cytosol] + H+ [periplasm] + Octadecenoate (n-C18:1) [periplasm] => AMP [cytosol] + H+ [cytosol] + Octadecenoyl-CoA (n-C18:1CoA) [cytosol] + Diphosphate [cytosol]
   Genes: bin_57_operams__14_50 or bin_57_operams__8_104

20. Fatty-acid-CoA thioesterase (octadecenoate)
   H2O + Octadecenoyl-CoA (n-C18:1CoA) => CoA + H+ + Octadecenoate (n-C18:1)  (cytosol)

21. Acyl-[acyl-carrier-protein] synthetase  (n-C18:1)
   Acyl carrier protein + ATP + Octadecenoate (n-C18:1) => AMP + Cis-octadec-11-enoyl-[acyl-carrier protein] (n-C18:1) + Diphosphate  (cytosol)

22. Fatty-acid-CoA ligase (hexanoate transport via vectoral Co-A coupling)
   ATP [cytosol] + CoA [cytosol] + H+ [periplasm] + Hexanoate (n-C6:0) [periplasm] => AMP [cytosol] + H+ [cytosol] + Hexanoyl-CoA (n-C6:0CoA) [cytosol] + Diphosphate [cytosol]
   Genes: bin_57_operams__14_50 or bin_57_operams__8_104

23. Fatty-acid-CoA thioesterase (hexanoate)
   H2O + Hexanoyl-CoA (n-C6:0CoA) => CoA + H+ + Hexanoate (n-C6:0)  (cytosol)

24. Fatty-acid-CoA ligase (octanoate transport via vectoral Co-A coupling)
   ATP [cytosol] + CoA [cytosol] + H+ [periplasm] + Octanoate (n-C8:0) [periplasm] => AMP [cytosol] + H+ [cytosol] + Octanoyl-CoA (n-C8:0CoA) [cytosol] + Diphosphate [cytosol]
   Genes: bin_57_operams__14_50 or bin_57_operams__8_104

25. Fatty-acid-CoA thioesterase (octanoate)
   H2O + Octanoyl-CoA (n-C8:0CoA) => CoA + H+ + Octanoate (n-C8:0)  (cytosol)

26. Glucosamine-1-phosphate N-acetyltransferase, EC 2.3.1.157
   Acetyl-CoA + D-Glucosamine 1-phosphate => N-Acetyl-D-glucosamine 1-phosphate + CoA + H+  (cytosol)
   Genes: bin_57_operams__4_111 or bin_57_operams__4_112

27. UDP-N-acetylglucosamine diphosphorylase, EC 2.7.7.23
   N-Acetyl-D-glucosamine 1-phosphate + H+ + UTP => Diphosphate + UDP-N-acetyl-D-glucosamine  (cytosol)
   Genes: bin_57_operams__4_111 or bin_57_operams__4_112

28. UTP-glucose-1-phosphate uridylyltransferase (irreversible), EC 2.7.7.9
   D-Glucose 1-phosphate + H+ + UTP => Diphosphate + UDPglucose  (cytosol)

29. UDPglucose 6-dehydrogenase, EC 1.1.1.22
   H2O + 2 NAD+ + UDPglucose => 3 H+ + 2 NADH + UDP-D-glucuronate  (cytosol)
   Genes: bin_57_operams__17_53 or bin_57_operams__6_108

30. Glutamine-fructose-6-phosphate transaminase, EC 2.6.1.16
   D-Fructose 6-phosphate + L-Glutamine => D-Glucosamine 6-phosphate + L-Glutamate  (cytosol)
   Genes: bin_57_operams__28_82 or bin_57_operams__4_110

31. Phosphoglucosamine mutase, EC 5.4.2.10
   D-Glucosamine 1-phosphate <=> D-Glucosamine 6-phosphate  (cytosol)
   Genes: bin_57_operams__4_113

32. Myo-inositol 1-phosphatase, EC 3.1.3.25
   H2O + 1D-myo-Inositol 1-phosphate => Myo-Inositol + Phosphate  (cytosol)
   Genes: bin_57_operams__1_120

33. GDP-mannose phyrophosphatase, EC 3.6.1.21
   GDP-D-mannose + H2O => GMP + 2 H+ + D-Mannose 1-phosphate  (cytosol)

34. Mannose-1-phosphate guanylyltransferase (GDP), EC 2.7.7.22
   GDP + H+ + D-Mannose 1-phosphate => GDP-D-mannose + Phosphate  (cytosol)
   Genes: bin_57_operams__2_96 or bin_57_operams__5_84